One subsystem of KBase model GCF_000025885.1, a genome-scale metabolic model of Aminobacterium colombiense DSM 12261: 19 reactions and 29 genes.
The model file names no subsystems; reactions are grouped by the subsystem or pathway that their identifiers have in BiGG, VMH, KEGG or MetaCyc, so a group may be only a fragment of its pathway.

1. ATP:L-aspartate 4-phosphotransferase, EC 2.7.2.4
   ATP + L-Aspartate <-> ADP + 4-Phospho-L-aspartate  (cytosol)
   Genes: AMICO_RS02890 and AMICO_RS00065

2. L-Aspartate-4-semialdehyde:NADP+ oxidoreductase (phosphorylating), EC 1.2.1.11
   NADPH + H+ + 4-Phospho-L-aspartate -> NADP + Phosphate + L-Aspartate4-semialdehyde  (cytosol)
   Genes: AMICO_RS00045

3. L-Homoserine:NAD+ oxidoreductase, EC 1.1.1.3
   NAD + L-Homoserine <-> NADH + H+ + L-Aspartate4-semialdehyde  (cytosol)
   Genes: AMICO_RS01415 and AMICO_RS08375 and AMICO_RS02475 and AMICO_RS02605

4. L-Homoserine:NADP+ oxidoreductase, EC 1.1.1.3
   NADP + L-Homoserine <-> NADPH + H+ + L-Aspartate4-semialdehyde  (cytosol)
   Genes: AMICO_RS01415 and AMICO_RS08375 and AMICO_RS02475 and AMICO_RS02605

5. ATP:(R)-glycerate 3-phosphotransferase, EC 2.7.1.31
   ATP + Glycerate <-> ADP + H+ + 3-Phosphoglycerate  (cytosol)
   Genes: AMICO_RS06315

6. 3-Phospho-D-glycerate:NAD+ 2-oxidoreductase, EC 1.1.1.95
   NAD + 3-Phosphoglycerate <-> NADH + H+ + 3-Phosphonooxypyruvate  (cytosol)
   Genes: AMICO_RS06670 and AMICO_RS08210 and AMICO_RS06025 and AMICO_RS07200 and AMICO_RS08920

7. ATP:L-homoserine O-phosphotransferase, EC 2.7.1.39
   ATP + L-Homoserine <-> ADP + H+ + O-Phospho-L-homoserine  (cytosol)
   Genes: thrB

8. O-phospho-L-homoserine phosphate-lyase (adding water;L-threonine-forming), EC 4.2.3.1, 4.2.99.2
   H2O + O-Phospho-L-homoserine -> Phosphate + L-Threonine  (cytosol)
   Genes: thrC and AMICO_RS00355 and thrC

9. L-Threonine:NAD+ oxidoreductase, EC 1.1.1.103
   NAD + L-Threonine <-> NADH + H+ + L-2-Amino-acetoacetate  (cytosol)
   Genes: AMICO_RS09095

10. Acetyl-CoA:glycine C-acetyltransferase, EC 2.3.1.29
   Acetyl-CoA + Glycine <-> CoA + L-2-Amino-acetoacetate  (cytosol)
   Genes: AMICO_RS09090

11. L-threonine acetaldehyde-lyase (glycine-forming), EC 4.1.2.5
   L-Threonine <-> Glycine + Acetaldehyde  (cytosol)
   Genes: ltaE

12. 5,10-Methylenetetrahydrofolate:glycine hydroxymethyltransferase, EC 2.1.2.1
   H2O + Glycine + 5-10-Methylenetetrahydrofolate <-> L-Serine + Tetrahydrofolate  (cytosol)
   Genes: AMICO_RS09085 and AMICO_RS09655 and AMICO_RS00955

13. L-serine ammonia-lyase, EC 4.2.1.13, 4.3.1.17, 4.3.1.19
   L-Serine <-> NH3 + Pyruvate  (cytosol)
   Genes: sdaAA and sdaAA and sdaAB

14. L-serine hydro-lyase [adding 1-C-(indol-3-yl)glycerol 3-phosphate; L-tryptophan and glyceraldehyde-3-phosphate-forming], EC 4.2.1.20
   L-Serine + Indoleglycerol phosphate -> H2O + L-Tryptophan + Glyceraldehyde3-phosphate  (cytosol)
   Genes: trpB

15. S-aminomethyldihydrolipoylprotein:(6S)-tetrahydrofolate aminomethyltransferase (ammonia-forming), EC 2.1.2.10
   Tetrahydrofolate + S-Aminomethyldihydrolipoylprotein -> NH3 + 5-10-Methylenetetrahydrofolate + Dihydrolipolprotein  (cytosol)
   Genes: gcvH and gcvT

16. dihydrolipoylprotein:NAD+ oxidoreductase, EC 1.8.1.4
   NAD + Dihydrolipolprotein <-> NADH + H+ + Lipoylprotein  (cytosol)
   Genes: gcvH or (gcvPA and gcvPB and gcvPB and gcvH and gcvPA)

17. glycine:lipoylprotein oxidoreductase (decarboxylating and acceptor-aminomethylating), EC 1.4.4.2
   Glycine + H+ + Lipoylprotein -> CO2 + S-Aminomethyldihydrolipoylprotein  (cytosol)
   Genes: (gcvPB and gcvPB) or (gcvPA and gcvPA)

18. Succinyl-CoA:glycine C-succinyl-transferase(decarboxylating), EC 2.3.1.37
   Glycine + H+ + Succinyl-CoA -> CoA + CO2 + 5-Aminolevulinate  (cytosol)

19. L-threonine ammonia-lyase (2-oxobutanoate-forming), EC 4.3.1.19
   L-Threonine -> NH3 + 2-Oxobutyrate  (cytosol)

Genes: sdaAA, sdaAB, gcvH, gcvPA, gcvPB, AMICO_RS02890, AMICO_RS00065, AMICO_RS06315, AMICO_RS09085, AMICO_RS09655, AMICO_RS00955, AMICO_RS01415, AMICO_RS08375, AMICO_RS02475, AMICO_RS02605, AMICO_RS00045, thrB, thrC, AMICO_RS00355, AMICO_RS06670, AMICO_RS08210, AMICO_RS06025, AMICO_RS07200, AMICO_RS08920, gcvT, AMICO_RS09095, ltaE, trpB, AMICO_RS09090

Subsystem: Glycine, serine and threonine metabolism